melatonin degradation II in Hyphomicrobium nitrativorans
Subsystem of Hyphomicrobium-nitrativorans (paromita98/RECONSTRUCTION-OF-GENOME-SCALE-METABOLIC-MODEL), a genome-scale metabolic model of Hyphomicrobium nitrativorans. It holds 18 reactions.

1. Tryptamine:oxygen oxidoreductase(deaminating)(flavin-containing) (rxn01564_c0), EC 1.4.3.4, 1.4.3.9
   H2O + O2 + Tryptamine → H2O2 + NH3 + Indoleacetaldehyde  (cytosol)

2. Tyramine:oxygen oxidoreductase(deaminating)(flavin-containing) (rxn01715_c0), EC 1.4.3.4, 1.4.3.9
   H2O + O2 + Tyramine → H2O2 + NH3 + 4-Hydroxyphenylacetaldehyde  (cytosol)

3. Aminoacetone:oxygen oxidoreductase(deaminating)(flavin-containing) (rxn01833_c0), EC 1.4.3.4, 1.4.3.9
   H2O + O2 + Aminoacetone → H2O2 + NH3 + 2-Oxopropanal  (cytosol)

4. 4-[(1R)-2-Amino-1-hydroxyethyl]-1,2-benzenediol:oxygen oxidoreductase(deaminating)(flavin-containing) (rxn01836_c0), EC 1.4.3.4, 1.4.3.9
   H2O + O2 + Arterenol → H2O2 + NH3 + 3,4-Dihydroxymandelaldehyde  (cytosol)

5. Phenethylamine:oxygen oxidoreductase (deaminating) (rxn01903_c0), EC 1.4.3.4, 1.4.3.9
   H2O + O2 + Phenethylamine → H2O2 + NH3 + alpha-Tolualdehyde  (cytosol)

6. 5-Hydroxytryptamine:oxygen oxidoreductase(deaminating)(flavin-containing) (rxn02081_c0), EC 1.4.3.4, 1.4.3.9
   H2O + O2 + Serotonin → H2O2 + NH3 + 5-Hydroxyindoleacetaldehyde  (cytosol)

7. 4-[(1R)-1-Hydroxy-2-(methylamino)ethyl]-1,2-benzenediol:oxygen oxidoreductase(deaminating)(flavin-containing) (rxn02087_c0), EC 1.4.3.4, 1.4.3.9
   H2O + O2 + L-Adrenaline → H2O2 + Methanamine + 3,4-Dihydroxymandelaldehyde  (cytosol)

8. N-Acetylputrescine:oxygen oxidoreductase(deaminating)(flavin-containing) (rxn02826_c0), EC 1.4.3.4, 1.4.3.9
   H2O + O2 + N-Acetylputrescine → H2O2 + NH3 + N4-Acetylaminobutanal  (cytosol)

9. 4-(2-Aminoethyl)-1,2-benzenediol:oxygen oxidoreductase(deaminating)(flavin-containing) (rxn02993_c0), EC 1.4.3.4, 1.4.3.9
   H2O + O2 + Dopamine → H2O2 + NH3 + Protocatechuatealdehyde  (cytosol)

10. N-Methylhistamine:oxygen oxidoreductase (deaminating) (copper-containing) (rxn03195_c0), EC 1.4.3.4, 1.4.3.9
   H2O + O2 + 3-Methylhistamine → H2O2 + NH3 + Methylimidazoleacetaldehyde  (cytosol)

11. 3-Methoxytyramine:oxygen oxidoreductase (deaminating) (copper-containing) (rxn03342_c0), EC 1.4.3.4, 1.4.3.9
   H2O + O2 + 3-Methoxytyramine → H2O2 + NH3 + 3-Methoxy-4-hydroxyphenylacetaldehyde  (cytosol)

12. L-Normetanephrine:oxygen oxidoreductase (deaminating) (copper-containing) (rxn03345_c0), EC 1.4.3.4, 1.4.3.9
   H2O + O2 + L-Normetanephrine → H2O2 + NH3 + 3-Methoxy-4-hydroxyphenylglycolaldehyde  (cytosol)

13. L-Metanephrine:oxygen oxidoreductase (deaminating) (flavin-containing) (rxn03346_c0), EC 1.4.3.4, 1.4.3.9
   H2O + O2 + L-Metanephrine → H2O2 + Methanamine + 3-Methoxy-4-hydroxyphenylglycolaldehyde  (cytosol)

14. 3-Hydroxykynurenamine:oxygen oxidoreductase(deaminating)(flavin-containing) (rxn03358_c0), EC 1.4.3.4, 1.4.3.9
   O2 + 3-Hydroxykynurenamine → H2O2 + NH3 + Quinoline-4,8-diol  (cytosol)

15. 5-Hydroxykynurenamine:oxygen oxidoreductase(deaminating)(flavin-containing) (rxn03359_c0), EC 1.4.3.4, 1.4.3.9
   O2 + 5-Hydroxykynurenamine → H2O2 + NH3 + Quinoline-4,6-diol  (cytosol)

16. didemethylcitalopram:oxygen oxidoreductase(deaminating)(flavin-containing) (rxn11875_c0), EC 1.4.3.4, 1.4.3.9
   H2O + O2 + Didemethylcitalopram → H2O2 + NH3 + Citalopram aldehyde  (cytosol)

17. Citalopram:oxygen oxidoreductase(deaminating)(flavin-containing) (rxn12038_c0), EC 1.4.3.4, 1.4.3.9
   H2O + O2 + Citalopram → H2O2 + Citalopram aldehyde + (CH3)2NH  (cytosol)

18. Demethylcitalopram:oxygen oxidoreductase(deaminating)(flavin-containing) (rxn12039_c0), EC 1.4.3.4, 1.4.3.9
   H2O + O2 + Demethylcitalopram → H2O2 + Methanamine + Citalopram aldehyde  (cytosol)